Cardiolipin Biosynthesis CL(i-13:0/a-15:0/a-13:0/i-16:0) (SMP0055614, PW056531)

Organism: Homo sapiens
Category: Metabolite Pathway / Disease

Description:
Cardiolipin (CL) is an important component of the inner mitochondrial membrane where it constitutes about 20% of the total lipid composition. It is essential for the optimal function of numerous enzymes that are involved in mitochondrial energy metabolism. (Wikipedia) Cardiolipin biosynthesis occurs mainly in the mitochondria, but there also exists an alternative synthesis route for CDP-diacylglycerol that takes place in the endoplasmic reticulum. This second route may supplement this pathway. All membrane-localized enzymes are coloured dark green in the image. First, dihydroxyacetone phosphate (or glycerone phosphate) from glycolysis is used by the cytosolic enzyme glycerol-3-phosphate dehydrogenase [NAD(+)] to synthesize sn-glycerol 3-phosphate. Second, the mitochondrial outer membrane enzyme glycerol-3-phosphate acyltransferase esterifies an acyl-group to the sn-1 position of sn-glycerol 3-phosphate to form 1-acyl-sn-glycerol 3-phosphate (lysophosphatidic acid or LPA). Third, the enzyme 1-acyl-sn-glycerol-3-phosphate acyltransferase converts LPA into phosphatidic acid (PA or 1,2-diacyl-sn-glycerol 3-phosphate) by esterifying an acyl-group to the sn-2 position of the glycerol backbone. PA is then transferred to the inner mitochondrial membrane to continue cardiolipin synthesis. Fourth, magnesium-dependent phosphatidate cytidylyltransferase catalyzes the conversion of PA into CDP-diacylglycerol. Fifth, CDP-diacylglycerol--glycerol-3-phosphate 3-phosphatidyltransferase synthesizes phosphatidylglycerophosphate (PGP). Sixth, phosphatidylglycerophosphatase and protein-tyrosine phosphatase dephosphorylates PGP to form phosphatidylglycerol (PG). Last, cardiolipin synthase catalyzes the synthesis of cardiolipin by transferring a phosphatidyl group from a second CDP-diacylglycerol to PG. It requires a divalent metal cation cofactor. Newly synthesized cardiolipins undergo remodeling, a process carried out by the enzyme tafazzin. A mutated tafazzin gene disrupts this post-synthetic remodeling and causes Barth syndrome (BTHS), an X-linked human disease (PMID: 16973164). BTHS patients seem to lack acyl specificity and consequently, many potential cardiolipin species can exist (PMID: 16226238).

Steps:
1. NADH + Dihydroxyacetone phosphate + Hydrogen Ion => NAD + Glycerol 3-phosphate; enzyme: Glycerol-3-phosphate dehydrogenase [NAD(+)], cytoplasmic (GPD1)
2. Isotridecanoyl-CoA + Glycerol 3-phosphate => Coenzyme A + LPA(i-13:0/0:0); enzyme: Glycerol-3-phosphate acyltransferase 1, mitochondrial (GPAM)
3. LPA(i-13:0/0:0) + Anteisopentadecanoyl-CoA => Coenzyme A + PA(i-13:0/a-15:0); enzyme: 1-acyl-sn-glycerol-3-phosphate acyltransferase epsilon (AGPAT5)
4. Cytidine triphosphate + PA(i-13:0/a-15:0) => CDP-DG(i-13:0/a-15:0) + Pyrophosphate; enzyme: Phosphatidate cytidylyltransferase 2 (CDS2); EC 2.7.7.41
5. CDP-DG(i-13:0/a-15:0) + Glycerol 3-phosphate => PGP(i-13:0/a-15:0) + Cytidine monophosphate; enzyme: CDP-diacylglycerol--glycerol-3-phosphate 3-phosphatidyltransferase, mitochondrial (PGS1); EC 2.7.8.5
6. PGP(i-13:0/a-15:0) + Water => PG(i-13:0/a-15:0) + Phosphate; enzyme: Phosphatidylglycerophosphatase and protein-tyrosine phosphatase 1 (PTPMT1)
7. PG(i-13:0/a-15:0) + CDP-DG(a-13:0/i-16:0) => CL(i-13:0/a-15:0/a-13:0/i-16:0) + Cytidine monophosphate; enzyme: Cardiolipin synthase (CRLS1)

Linked pathways:
Glycolysis via Dihydroxyacetone phosphate

Proteins:
Phosphatidate cytidylyltransferase 2 (CDS2, O95674); Cardiolipin synthase (CRLS1, Q9UJA2); CDP-diacylglycerol--glycerol-3-phosphate 3-phosphatidyltransferase, mitochondrial (PGS1, Q32NB8); Glycerol-3-phosphate acyltransferase 1, mitochondrial (GPAM, Q9HCL2); Glycerol-3-phosphate dehydrogenase [NAD(+)], cytoplasmic (GPD1, P21695); Phosphatidylglycerophosphatase and protein-tyrosine phosphatase 1 (PTPMT1, Q8WUK0); 1-acyl-sn-glycerol-3-phosphate acyltransferase epsilon (AGPAT5, Q9NUQ2)

Metabolites:
Anteisopentadecanoyl-CoA; CDP-DG(a-13:0/i-16:0); CDP-DG(i-13:0/a-15:0); CL(i-13:0/a-15:0/a-13:0/i-16:0); Coenzyme A; Cytidine monophosphate; Cytidine triphosphate; Dihydroxyacetone phosphate; Glycerol 3-phosphate; Hydrogen Ion; Isotridecanoyl-CoA; LPA(i-13:0/0:0); NAD; NADH; PA(i-13:0/a-15:0); PG(i-13:0/a-15:0); PGP(i-13:0/a-15:0); Phosphate; Pyrophosphate; Water

References:
PMID 16678169, PMID 21173190, PMID 22409430, PMID 18238778, PMID 16460752, PMID 24549054, PMID 7772607, PMID 14702039, PMID 17974005